# Glyoxylate and dicarboxylate metabolism - Pseudomonas sp. Y39-6
KEGG pathway psyq00630
Organism: Pseudomonas sp. Y39-6 (Prokaryotes > Bacteria > other Gammaproteobacteria > Pseudomonas)
Genes are placed on KEGG's reference pathway by orthology. The organism may not use every step.
Class: Metabolism > Carbohydrate metabolism

Glyoxylate cycle (module M00012, partly present)
(1) Acetyl-CoA + Oxaloacetate <=> Citrate. Citrate + CoA <=> Acetyl-CoA + H2O + Oxaloacetate (R00351, EC 2.3.3.1, 2.3.3.5). Catalysed by citrate synthase: gltA (HXW90_09695); 2-methylcitrate synthase: prpC (HXW90_23660).
(2) Citrate <=> cis-Aconitate. Citrate <=> cis-Aconitate + H2O (R01325, EC 4.2.1.3). Catalysed by aconitate hydratase 2 / 2-methylisocitrate dehydratase: acnB (HXW90_16685); aconitate hydratase A / 2-methylisocitrate dehydratase: acnA (HXW90_08320).
(3) cis-Aconitate <=> Isocitrate. Isocitrate <=> cis-Aconitate + H2O (R01900, EC 4.2.1.3). Catalysed by aconitate hydratase 2 / 2-methylisocitrate dehydratase: acnB; aconitate hydratase A / 2-methylisocitrate dehydratase: acnA.
(4) Isocitrate => Glyoxylate. Isocitrate <=> Succinate + Glyoxylate (R00479, EC 4.1.3.1). Catalysed by isocitrate/methylisocitrate lyase: aceA (HXW90_18870).
(5) Acetyl-CoA + Glyoxylate <=> (S)-Malate. (S)-Malate + CoA <=> Acetyl-CoA + H2O + Glyoxylate (R00472, EC 2.3.3.9). Catalysed by malate synthase: HXW90_28815.
(6) (S)-Malate <=> Oxaloacetate. Reaction R00342. No gene is listed for this step.

Further reactions
* Acetyl-CoA => Acetoacetyl-CoA. 2 Acetyl-CoA <=> CoA + Acetoacetyl-CoA (R00238, EC 2.3.1.9). Catalysed by acetyl-CoA C-acetyltransferase: HXW90_03115, HXW90_11080, HXW90_12015, HXW90_15690, HXW90_16850, HXW90_23810.
* (R)-3-Hydroxybutanoyl-CoA => Crotonoyl-CoA. (R)-3-Hydroxybutanoyl-CoA <=> Crotonoyl-CoA + H2O (R03027, EC 4.2.1.55). Catalysed by 3-hydroxybutyryl-CoA dehydratase: HXW90_24665.
* Propanoyl-CoA => (S)-Methylmalonyl-CoA. ATP + Propanoyl-CoA + HCO3- <=> ADP + Orthophosphate + (S)-Methylmalonyl-CoA (R01859, EC 6.4.1.3). Catalysed by acetyl-CoA/propionyl-CoA/long-chain acyl-CoA carboxylase, biotin carboxylase, biotin carboxyl carrier protein: HXW90_16165.
* 2-Phosphoglycolate => Glycolate. 2-Phosphoglycolate + H2O <=> Glycolate + Orthophosphate (R01334, EC 3.1.3.18). Catalysed by phosphoglycolate phosphatase: HXW90_00275, HXW90_24060, HXW90_28505.
* Hydrogen peroxide => Oxygen. 2 Hydrogen peroxide <=> Oxygen + 2 H2O (R00009, EC 1.11.1.6). Catalysed by catalase: katE (HXW90_00400), HXW90_19240, HXW90_27385, HXW90_28165.
* Glyoxylate + L-Glutamate => 2-Oxoglutarate + Glycine. Glycine + 2-Oxoglutarate <=> Glyoxylate + L-Glutamate (R00372, EC 2.6.1.-). Catalysed by 2-aminoadipate transaminase: HXW90_22215.
* Glyoxylate => Glycine. L-Alanine + Glyoxylate <=> Pyruvate + Glycine (R00369, EC 2.6.1.-). Catalysed by 2-aminoadipate transaminase: HXW90_22215.
* Glycine => L-Serine. 5,10-Methylenetetrahydrofolate + Glycine + H2O <=> Tetrahydrofolate + L-Serine (R00945, EC 2.1.2.1). Catalysed by glycine hydroxymethyltransferase: HXW90_27350, HXW90_28940, HXW90_30405.
* Hydroxypyruvate => D-Glycerate. D-Glycerate + NAD+ <=> Hydroxypyruvate + NADH + H+ (R01388, EC 1.1.1.29, 1.1.1.81). Catalysed by glycerate dehydrogenase: HXW90_05210; glyoxylate/hydroxypyruvate/2-ketogluconate reductase: HXW90_05425.
* Hydroxypyruvate => D-Glycerate. D-Glycerate + NADP+ <=> Hydroxypyruvate + NADPH + H+ (R01392, EC 1.1.1.79, 1.1.1.81). Catalysed by glyoxylate/hydroxypyruvate/2-ketogluconate reductase: HXW90_05425.
* Glycine => Ammonia. Glycine + Tetrahydrofolate + NAD+ <=> 5,10-Methylenetetrahydrofolate + Ammonia + CO2 + NADH + H+ (R01221, EC 1.4.1.27). Catalysed by glycine cleavage system P protein (glycine dehydrogenase): gcvP (HXW90_24930); dihydrolipoyl dehydrogenase: lpdA (HXW90_09730), lpdA (HXW90_14305), lpdA (HXW90_19725), lpdA (HXW90_27140); glycine cleavage system T protein (aminomethyltransferase): gcvT (HXW90_24940), gcvT (HXW90_29995); glycine cleavage system H protein: gcvH (HXW90_24925), gcvH (HXW90_29990).
* Glyoxylate => 2-Hydroxy-3-oxopropanoate. 2 Glyoxylate <=> 2-Hydroxy-3-oxopropanoate + CO2 (R00013, EC 4.1.1.47). Catalysed by tartronate-semialdehyde synthase: gcl (HXW90_09620).
* Glycolate <=> Glyoxylate. Glycolate + NADP+ <=> Glyoxylate + NADPH + H+ (R00465, EC 1.1.1.79). Catalysed by glyoxylate/hydroxypyruvate/2-ketogluconate reductase: HXW90_05425.
* Glycolate <=> Glyoxylate. Glycolate + NAD+ <=> Glyoxylate + NADH + H+ (R00717, EC 1.1.1.29). Catalysed by glycerate dehydrogenase: HXW90_05210.
* L-Glutamate => L-Glutamine. ATP + L-Glutamate + Ammonia <=> ADP + Orthophosphate + L-Glutamine (R00253, EC 6.3.1.2). Catalysed by glutamine synthetase: glnA (HXW90_01695), HXW90_08210, HXW90_11140, glnT (HXW90_12275), HXW90_14265, HXW90_14575, HXW90_17220, HXW90_29875, HXW90_29885.
* Hydroxypyruvate <=> 2-Hydroxy-3-oxopropanoate (R01394, EC 5.3.1.22). Catalysed by hydroxypyruvate isomerase: hyi (HXW90_09615).
* D-Glycerate <=> 2-Hydroxy-3-oxopropanoate. D-Glycerate + NAD+ <=> 2-Hydroxy-3-oxopropanoate + NADH + H+ (R01745, EC 1.1.1.60). Catalysed by 2-hydroxy-3-oxopropionate reductase: HXW90_09610.
* D-Glycerate <=> 2-Hydroxy-3-oxopropanoate. D-Glycerate + NADP+ <=> 2-Hydroxy-3-oxopropanoate + NADPH + H+ (R01747, EC 1.1.1.60). Catalysed by 2-hydroxy-3-oxopropionate reductase: HXW90_09610.
* D-Glycerate => 2-Phospho-D-glycerate. D-Glycerate + ATP <=> 2-Phospho-D-glycerate + ADP (R08572, EC 2.7.1.165). Catalysed by glycerate 2-kinase: HXW90_15805; glycerate 2-kinase: HXW90_09605.
* Acetate => Acetyl-CoA. ATP + Acetate + CoA <=> AMP + Diphosphate + Acetyl-CoA (R00235, EC 6.2.1.1). Catalysed by acetyl-CoA synthetase: HXW90_15700, acs (HXW90_24385), acs (HXW90_26750).
* 4-Hydroxy-2-oxoglutarate <=> Pyruvate + Glyoxylate (R00470, EC 4.1.3.42). Catalysed by 2-dehydro-3-deoxyphosphogluconate aldolase / (4S)-4-hydroxy-2-oxoglutarate aldolase: HXW90_24685.
* N-Formylderivatives => Formate. Formamide + H2O <=> Formate + Ammonia (R00524, EC 3.5.1.49). Catalysed by formamidase: HXW90_13195.
* N-Formylderivatives => Formate. N-Formyl-L-glutamate + H2O <=> Formate + L-Glutamate (R00525, EC 3.5.1.68). Catalysed by N-formylglutamate deformylase: hutG (HXW90_01800).
* N-Formylderivatives => Formate. 10-Formyltetrahydrofolate + H2O <=> Formate + Tetrahydrofolate (R00944, EC 3.5.1.10). Catalysed by formyltetrahydrofolate deformylase: purU (HXW90_12265), purU (HXW90_12320), purU (HXW90_25150), purU (HXW90_28915).
* N-Formylderivatives => Formate. L-Formylkynurenine + H2O <=> Formate + L-Kynurenine (R01959, EC 3.5.1.9). Catalysed by arylformamidase: kynB (HXW90_26510).

Modules complete in this genome
* Glycine cleavage system (M00621)
